Leptolyngbya_sp.O-77 (paromita98/RECONSTRUCTION-OF-GENOME-SCALE-METABOLIC-MODEL): NAD de novo biosynthesis I (from aspartate)
Organism: an organism or community that the file does not name
9 reactions and 5 genes.

1. ATP:nicotinamide-nucleotide adenylyltransferase (rxn00105_c0), EC 2.7.7.18
   ATP + Nicotinamide ribonucleotide ⇌ PPi + NAD  (cytosol)
   KEGG R00137; MetaNetX MNXR95841

2. L-Aspartic acid:oxygen oxidoreductase (deaminating) (rxn00262_c0), EC 1.4.3.16
   H2O + O2 + L-Aspartate → NH3 + Oxaloacetate + H2O2  (cytosol)
   Genes: NZ_AP017367_1_1812953_1811457 or NZ_AP017367_1_2051382_2053028
   KEGG R00357; MetaNetX MNXR96088

3. L-aspartate:oxygen oxidoreductase (rxn00338_c0), EC 1.4.3.16
   O2 + L-Aspartate → H+ + H2O2 + Iminoaspartate  (cytosol)
   Genes: NZ_AP017367_1_1812953_1811457 or NZ_AP017367_1_2051382_2053028
   KEGG R00481; MetaNetX MNXR96094

4. glycerone phosphate:iminosuccinate alkyltransferase (cyclizing) (rxn02988_c0), EC 2.5.1.72
   Iminoaspartate + Glycerone-phosphate → 2 H2O + Phosphate + Quinolinate  (cytosol)
   Genes: NZ_AP017367_1_2724753_2723800
   KEGG R04292; MetaNetX MNXR103400

5. Nicotinate-nucleotide:pyrophosphate phosphoribosyltransferase (carboxylating) (rxn02402_c0), EC 2.4.2.19
   H+ + PRPP + Quinolinate → PPi + CO2 + Nicotinate ribonucleotide  (cytosol)
   Genes: NZ_AP017367_1_669687_668854
   KEGG R03348; MetaNetX MNXR101980

6. ATP:nicotinamide-nucleotide adenylyltransferase (rxn02155_c0), EC 2.7.7.18
   ATP + Nicotinate ribonucleotide ⇌ PPi + Deamido-NAD  (cytosol)
   KEGG R03005; MetaNetX MNXR101978

7. deamido-NAD+:ammonia ligase (AMP-forming) (rxn00138_c0), EC 6.3.5.1
   NH3 + ATP + Deamido-NAD → PPi + 2 H+ + NAD + AMP  (cytosol)
   Genes: NZ_AP017367_1_2982572_2984302
   KEGG R00189; MetaNetX MNXR101897

8. Deamido-NAD+:L-glutamine amido-ligase (AMP-forming) (rxn00190_c0), EC 6.3.5.1
   H2O + ATP + L-Glutamine + Deamido-NAD → PPi + 2 H+ + NAD + L-Glutamate + AMP  (cytosol)
   Genes: NZ_AP017367_1_2982572_2984302
   KEGG R00257; MetaNetX MNXR97678

9. L-aspartate : fumarate oxidoreductase (deaminating) (rxn08168_c0), EC 1.4.3.16
   L-Aspartate + Fumarate → H+ + Succinate + Iminoaspartate  (cytosol)
   Genes: NZ_AP017367_1_1812953_1811457 or NZ_AP017367_1_2051382_2053028